One subsystem of Lactobacillus plantarum strain FlyG9.2.5 (Tjmoutinho/Lactobacillus), a genome-scale metabolic model of Lactiplantibacillus plantarum: 7 reactions and 6 genes.
The model file names no subsystems; reactions are grouped by the subsystem or pathway that their identifiers have in BiGG, VMH, KEGG or MetaCyc, so a group may be only a fragment of its pathway.

- ATP + L-Lysine + UDP-N-acetylmuramoyl-L-alanyl-D-glutamate <-> ADP + Phosphate + H+ + UDP-N-acetylmuramoyl-L-alanyl-D-glutamyl-L-lysine in the cytosol. UDP-N-acetylmuramoyl-L-alanyl-D-glutamate:L-lysine gamma-ligase (ADP-forming) (EC 6.3.2.7), encoded by 1590_._611_._peg_._1715.
- H2O + Bactoprenyl diphosphate -> Phosphate + 2 H+ + Undecaprenylphosphate in the cytosol. Undecaprenyl-diphosphate phosphohydrolase (EC 3.6.1.27), encoded by 1590_._611_._peg_._1252.
- Undecaprenylphosphate + UDPMurAc(oyl-L-Ala-D-gamma-Glu-L-Lys-D-Ala-D-Ala) <-> UMP + MurAc(oyl-L-Ala-D-gamma-Glu-L-Lys-D-Ala-D-Ala)-diphospho- undecaprenol in the cytosol. UDPMurAc(oyl-L-Ala-D-gamma-Glu-L-Lys-D-Ala-D-Ala):undecaprenyl-phosphate phospho-N-acetylmuramoyl-pentapeptide-transferase (EC 2.7.8.13), encoded by 1590_._611_._peg_._1894.
- Undecaprenylphosphate + UDP-N-acetylmuramoyl-L-alanyl-D-glutamyl-6-carboxy-L-lysyl-D-alanyl- D-alanine <-> UMP + Undecaprenyl-diphospho-N-acetylmuramoyl-L-alanyl-D-glutamyl-meso-2-6-diaminopimeloyl-D-alanyl-D-alanine in the cytosol. UDP-N-acetylmuramoyl-L-alanyl-gamma-D-glutamyl-meso-2,6-diaminopimeloyl-D-alanyl-D-alanine:undecaprenyl-phosphate phospho-N-acetylmuramoyl-pentapeptide-transferase (EC 2.7.8.13), encoded by 1590_._611_._peg_._1894.
- UDP-N-acetylglucosamine + Undecaprenyl-diphospho-N-acetylmuramoyl-L-alanyl-D-glutamyl-meso-2-6-diaminopimeloyl-D-alanyl-D-alanine <-> UDP + Undecaprenyl-diphospho-N-acetylmuramoyl--N-acetylglucosamine-L-ala-D-glu-meso-2-6-diaminopimeloyl-D-ala-D-ala in the cytosol. UDP-N-acetyl-D-glucosamine:undecaprenyl-diphospho-N-acetylmuramoyl-L-alanyl-gamma-D-glutamyl-meso-2,6-diaminopimeloyl-D-alanyl-D-alanine 4-beta-N-acetylglucosaminlytransferase (EC 2.4.1.227), encoded by 1590_._611_._peg_._1892.
- UDP-N-acetylglucosamine + MurAc(oyl-L-Ala-D-gamma-Glu-L-Lys-D-Ala-D-Ala)-diphospho- undecaprenol <-> UDP + Undecaprenyl-diphospho-N-acetylmuramoyl-(N-acetylglucosamine)-L-alanyl-gamma-D-glutamyl-L-lysyl-D-alanyl-D-alanine in the cytosol. UDP-N-acetyl-D-glucosamine:N-acetyl-alpha-D-muramyl(oyl-L-Ala-gamma-D-Glu-L-Lys-D-Ala-D-Ala)-diphosphoundecaprenol 4-beta-N-acetylglucosaminlytransferase (EC 2.4.1.227), encoded by 1590_._611_._peg_._1892.
- ATP + NH3 + Undecaprenyl-diphospho-N-acetylmuramoyl-(N-acetylglucosamine)-L-alanyl-gamma-D-glutamyl-L-lysyl-D-alanyl-D-alanine -> ADP + Phosphate + H+ + Undecaprenyl-diphospho-N-acetylmuramoyl-(N-acetylglucosamine)-L-alanyl-D-isoglutaminyl-L-lysyl-D-alanyl-D-alanine in the cytosol. Undecaprenyl-diphospho-N-acetylmuramoyl-(N-acetylglucosamine)-L-alanyl-gamma-D-glutamyl-L-lysyl-D-alanyl-D-alanine:ammonia ligase (ADP-forming) (EC 6.3.5.-), encoded by 1590_._611_._peg_._1702 or 1590_._611_._peg_._1703.

Subsystem: Peptidoglycan biosynthesis